Fructose and mannose metabolism in Chlamydia trachomatis IU824
Subsystem of 1260222.3 (emmamglass/PATHGENN), a genome-scale metabolic model of Chlamydia trachomatis IU824. It holds 6 reactions and 7 genes.
The model file names no subsystems; reactions are grouped by the subsystem or pathway that their identifiers have in BiGG, VMH, KEGG or MetaCyc, so a group may be only a fragment of its pathway.
The model names genes by KEGG entries, such as aoc:Aocu_05540. These are probably homologs, not this organism's own genes.

reaction | equation | compartment | EC | gene rule | PMID
Protein-N(pai)-phosphohistidine:sugar N(pai)-phosphotransferase | D-Fructose + Protein N-pros-phosphohistidine <=> D-fructose-1-phosphate + Protein histidine | cytosol | 2.7.1.69 | aoc:Aocu_05540 or ial:IALB_0872 | -
D-Fructose 1-phosphate D-glyceraldehyde-3-phosphate-lyase | D-fructose-1-phosphate <=> D-Glyceraldehyde + Glycerone-phosphate | cytosol | 4.1.2.13 | ctr:CT_215 | -
Protein-N(pai)-phosphohistidine:sugar N(pai)-phosphotransferase | D-Mannitol + Protein N-pros-phosphohistidine <=> 1-O-phosphonato-D-mannitol + Protein histidine | cytosol | 2.7.1.69 | dat:HRM2_08670 | -
D-Allose-6-Phosphate Aldose-Ketose-Isomerase | D-Allose 6-phosphate <=> Allulose 6-phosphate | cytosol | 5.3.1.- | pcay:FRD00_24375 | -
D-Mannose 6-phosphate 1,6-phosphomutase | D-Mannose1-phosphate <=> D-mannose-6-phosphate | cytosol | 5.4.2.8 | ctg:E11023_01525 | -
Diphosphate:Beta-D-Fructose-6-Phosphate 1-Phosphotransferase | PPi + 6-O-phosphonato-beta-D-fructofuranose <=> Phosphate + H+ + 1,6-di-O-phosphonato-beta-D-fructofuranose | cytosol | 2.7.1.90 | ctg:E11023_01065 | -

Genes: aoc:Aocu_05540, ial:IALB_0872, ctr:CT_215, pcay:FRD00_24375, ctg:E11023_01525, ctg:E11023_01065, dat:HRM2_08670